AGORA2 Ureaplasma urealyticum serovar 9 str ATCC 33175: Thiamine metabolism
Organism: Ureaplasma urealyticum serovar 9 str ATCC 33175
3 reactions and 2 genes.

1. tRNA uracil 4-sulfurtransferase
   Adenylyl-[ThiS protein] + S-sulfanylcysteine-[IscS protein] + NADPH ⇌ AMP + HS-[IscS protein] + NADP+ + Thiocarboxy-[ThiS protein]  (cytosol)
   Genes: 550773.4.481_15.peg

2. thiazole phosphate synthesis
   ATP + L-cysteine + 1-deoxy-D-xylulose 5-phosphate + L-tyrosine → 4-Hydroxy-benzyl alcohol + 4-Methyl-5-(2-phosphoethyl)-thiazole + L-alanine + AMP + CO2 + H2O + H+ + Diphosphate  (cytosol)
   Genes: unknown genes and WP_004025870.1 and unknown genes

3. Thiamin Pyrophosphokinase (Ec 2.7.6.2)
   ATP + Thiamin → AMP + H+ + Thiamine diphosphate  (cytosol)

Genes: 550773.4.481_15.peg, WP_004025870.1